One subsystem of UTI89 (PaulineGHG/aucomana), a genome-scale metabolic model of an organism or community that the file does not name: 6 reactions and 1 gene.

reaction | equation | compartment | EC | gene rule | PMID
methionine aminopeptidase | an N-terminal-L-methionyl-L-alanyl-[protein] + H2O => an N-terminal L-alanyl-[protein] + L-methionine | cytosol | - | UTI89_C0182 | -
methionine aminopeptidase | an N-terminal-L-methionyl-L-cysteinyl-[protein] + H2O => an N-terminal L-cysteinyl-[protein] + L-methionine | cytosol | - | UTI89_C0182 | -
methionine aminopeptidase | an N-terminal-L-methionyl-glycyl-[protein] + H2O => an N-terminal glycyl-[protein] + L-methionine | cytosol | - | UTI89_C0182 | -
methionine aminopeptidase | an N-terminal-L-methionyl-L-seryl-[protein] + H2O => an N-terminal L-seryl-[protein] + L-methionine | cytosol | - | UTI89_C0182 | -
methionine aminopeptidase | an N-terminal-L-methionyl-L-threonyl-[protein] + H2O => an N-terminal L-threonyl-[protein] + L-methionine | cytosol | - | UTI89_C0182 | -
methionine aminopeptidase | an N-terminal-L-methionyl-L-valyl-[protein] + H2O => an N-terminal L-valyl-[protein] + L-methionine | cytosol | - | UTI89_C0182 | -

Subsystem: Ac/N-end rule pathway